Geraniol degradation in Bacillus cereus biovar anthracis str CI
Subsystem of AGORA2 Bacillus cereus biovar anthracis str CI, a genome-scale metabolic model of Bacillus cereus biovar anthracis str CI, version 2.01. It holds 3 reactions and 8 genes.

1. geranyl-diphosphate diphosphate-lyase [(3R)-linalool-forming]
   Geranyl diphosphate + H2O <=> (3R)-Linalool + Diphosphate  (cytosol)
   Genes: BACI_RS07915 or WP_000684755.1

2. geranial:NAD+ oxidoreductase
   H2O + NAD+ + trans-Citral <=> Geranic acid + 2 H+ + NADH  (cytosol)
   Genes: WP_000414850.1 or BACI_RS11890 or BACI_RS18660 or WP_001290623.1

3. 3-hydroxy-5-methylhex-4-enoyl-CoA:NAD+ oxidoreductase
   3-Hydroxy-5-methylhex-4-enoyl-CoA + NAD+ <=> 5-Methyl-3-oxo-4-hexenoyl-CoA + H+ + NADH  (cytosol)
   Genes: WP_000486382.1 or BACI_RS24950